Exchange and demand reactions in an organism or community that the file does not name
Subsystem of lista-GEM (LabFisUFV/lista-GEM), a genome-scale metabolic model of an organism or community that the file does not name. It holds 156 reactions.

Boundary reactions, extracellular, leaves the system: (1->3)-beta-D-glucan; (R)-carnitine; (R)-lactate; (R)-mevalonate; (R)-pantothenate; (R,R)-2,3-butanediol; (S)-3-methyl-2-oxopentanoate; (S)-lactate; (S)-malate; 1-(sn-glycero-3-phospho)-1D-myo-inositol; 2'-deoxyadenosine; 2'-deoxyinosine; 2-isopropylmalate; 2-methylbutanal; 2-methylbutanol; 2-oxoglutarate; 2-phenylethanol; 3-methylbutanal; 4-aminobenzoate; 5-aminolevulinate; 5-formyltetrahydrofolic acid; 7,8-diaminononanoate; 8-amino-7-oxononanoate; 9H-xanthine; acetaldehyde; acetate; adenine; adenosine 3',5'-bismonophosphate; adenosine; allantoate; allantoin; trehalose; alpha-D-glucosamine 6-phosphate; biotin; carbon dioxide; choline; citrate; cytidine; cytosine; D-arabinose; D-fructose; D-galactose; D-galacturonate; D-glucitol; D-mannose; D-ribose; D-xylose; decanoate; dTTP; episterol; ergosterol; ethanol; ethanolamine; ethyl acetate; fecosterol; FMN; formate; gamma-aminobutyrate; glutathione disulfide; glutathione; glycerol; L-glycine; glycolaldehyde; glyoxylate; guanine; guanosine; hypoxanthine; indol-3-ylacetaldehyde; inosine; isoamyl acetate; isoamylol; isobutanol; isobutyl acetate; isobutyraldehyde; L-alanine; L-arabinitol; L-arabinose; L-arginine; L-asparagine; L-aspartate; L-cysteine; L-glucitol; L-glutamate; L-glutamine; L-histidine; L-homoserine; L-isoleucine; L-leucine; L-lysine; L-methionine; L-phenylalanine; L-proline; L-serine; L-sorbose; L-threonine; L-tryptophan; L-tyrosine; L-valine; lanosterol; maltose; myo-inositol; nicotinate; NMN; ornithine; oxaloacetate; palmitate; palmitoleate; pectin; phenylacetaldehyde; putrescine; pyridoxine; pyruvate; riboflavin; S-adenosyl-L-methionine; S-methyl-L-methionine; sn-glycero-3-phosphocholine; sodium; spermidine; spermine; stearate; succinate; sucrose; sulphite; taurine; TDP; thiamine; TMP; tryptophol; uracil; urea; uridine; H2O; xylitol; zymosterol; 14-demethyllanosterol; ergosta-5,7,22,24(28)-tetraen-3beta-ol; butyrate; hexanoate; oleate; raffinose; melibiose; L-Rhamnose; lactose; cellobiose; levoglucosan.

Boundary reactions, extracellular, both ways: ammonium; D-glucose; H+; iron(2+); phosphate; potassium; sulphate.

Boundary reactions, extracellular, enters the system: oxygen.

Boundary reactions, cytoplasm, leaves the system: biomass.

Boundary reactions, cytoplasm, closed by default: lipid backbone; lipid chain.